Homologous recombination - Streptomyces sp. N50
KEGG pathway strk03440
Organism: Streptomyces sp. N50 (Prokaryotes > Bacteria > Actinomycetota > Streptomyces)
Genes are placed on KEGG's reference pathway by orthology. The organism may not use every step.
Only part of this genome's gene assignments is listed here.
Class: Genetic Information Processing > Replication and repair

[Genes]
  ruvC (R2B38_05340): crossover junction endodeoxyribonuclease RuvC [K01159; EC 3.1.21.10]
  dnaG (R2B38_11690): DNA primase [K02316; EC 2.7.7.101]
  polA (R2B38_08625): DNA polymerase I [K02335; EC 2.7.7.7]
  dnaE (R2B38_09060): DNA polymerase III subunit alpha [K02337; EC 2.7.7.7]
  dnaN (R2B38_20075): DNA polymerase III subunit beta [K02338; EC 2.7.7.7]
  recA (R2B38_31345): recombination protein RecA [K03553]
  recX (R2B38_31350): regulatory protein [K03565]
  recO (R2B38_11960): DNA repair protein RecO (recombination protein O) [K03584]
  recN (R2B38_07090): DNA repair protein RecN (Recombination protein N) [K03631]
  recG (R2B38_30290): ATP-dependent DNA helicase RecG [K03655; EC 5.6.2.4]
